Pathway: Metabolic pathways - Treponema parvum (part 4 of 4)
KEGG pathway tpav01100
Organism: Treponema parvum (Prokaryotes > Bacteria > Spirochaetota > Treponema)
Genes are placed on KEGG's reference pathway by orthology. The organism may not use every step.

Further reactions
* Hydroxyproline <=> L-1-Pyrroline-3-hydroxy-5-carboxylate. Hydroxyproline + NAD+ <=> L-1-Pyrroline-3-hydroxy-5-carboxylate + NADH + H+ (R03291, EC 1.5.1.2). Catalysed by pyrroline-5-carboxylate reductase: proC.
* Hydroxyproline <=> L-1-Pyrroline-3-hydroxy-5-carboxylate. Hydroxyproline + NADP+ <=> L-1-Pyrroline-3-hydroxy-5-carboxylate + NADPH + H+ (R03293, EC 1.5.1.2). Catalysed by pyrroline-5-carboxylate reductase: proC.
* alpha-D-Ribose 1-phosphate <=> D-Ribose 5-phosphate (R01057, EC 5.4.2.2). Catalysed by phosphoglucomutase: HRQ91_04175, HRQ91_04180.
* UMP <=> UTP. UTP + H2O <=> UMP + Diphosphate (R00662, EC 3.6.1.-). Catalysed by nucleoside triphosphate pyrophosphatase: maf.
* UMP <=> Uridine. UMP + H2O <=> Uridine + Orthophosphate (R00963, EC 3.1.3.5). Catalysed by 5'/3'-nucleotidase: surE; 5'-nucleotidase / UDP-sugar diphosphatase: HRQ91_11460.
* UMP <=> Uracil. UMP + Diphosphate <=> Uracil + 5-Phospho-alpha-D-ribose 1-diphosphate (R00966, EC 2.4.2.9). Catalysed by uracil phosphoribosyltransferase: HRQ91_06440.
* UMP <=> Uridine. UTP + Uridine <=> UDP + UMP (R00967). Catalysed by uridine kinase: HRQ91_04345.
* UMP <=> Uridine. GTP + Uridine <=> GDP + UMP (R00968, EC 2.7.1.48). Catalysed by uridine kinase: HRQ91_04345.
* UMP <=> Uridine. ITP + Uridine <=> IDP + UMP (R00970). Catalysed by uridine kinase: HRQ91_04345.
* UMP <=> Uridine. dGTP + Uridine <=> dGDP + UMP (R01880). Catalysed by uridine kinase: HRQ91_04345.
* UMP <=> Uridine. dTTP + Uridine <=> dTDP + UMP (R02097). Catalysed by uridine kinase: HRQ91_04345.
* UMP <=> Uridine. dCTP + Uridine <=> dCDP + UMP (R02327). Catalysed by uridine kinase: HRQ91_04345.
* UMP <=> Uridine. dUTP + Uridine <=> dUDP + UMP (R02332). Catalysed by uridine kinase: HRQ91_04345.
* Thiamin diphosphate <=> Thiamin monophosphate. Thiamin diphosphate + H2O <=> Thiamin monophosphate + Orthophosphate (R00615, EC 3.6.1.-). Catalysed by ribosome biogenesis GTPase / thiamine phosphate phosphatase: rsgA.
* Thiamin diphosphate <=> Thiamin triphosphate. Thiamin diphosphate + ADP <=> Thiamin triphosphate + AMP (R11319, EC 2.7.4.3). Catalysed by adenylate kinase: HRQ91_09255.
* meso-2,6-Diaminoheptanedioate <=> UDP-N-acetylmuramoyl-L-alanyl-gamma-D-glutamyl-meso-2,6-diaminopimelate. ATP + UDP-N-acetylmuramoyl-L-alanyl-D-glutamate + meso-2,6-Diaminoheptanedioate <=> ADP + Orthophosphate + UDP-N-acetylmuramoyl-L-alanyl-gamma-D-glutamyl-meso-2,6-diaminopimelate (R02788, EC 6.3.2.13). Catalysed by UDP-N-acetylmuramoyl-L-alanyl-D-glutamate--2,6-diaminopimelate ligase: HRQ91_09675.
* UDP-N-acetylmuramoyl-L-alanyl-gamma-D-glutamyl-meso-2,6-diaminopimelate <=> UDP-N-acetylmuramoyl-L-alanyl-D-glutamyl-6-carboxy-L-lysyl-D-alanyl-D-alanine. ATP + UDP-N-acetylmuramoyl-L-alanyl-gamma-D-glutamyl-meso-2,6-diaminopimelate + D-Alanyl-D-alanine <=> ADP + Orthophosphate + UDP-N-acetylmuramoyl-L-alanyl-D-glutamyl-6-carboxy-L-lysyl-D-alanyl-D-alanine (R04617, EC 6.3.2.10). Catalysed by UDP-N-acetylmuramoyl-tripeptide--D-alanyl-D-alanine ligase: HRQ91_04215.
* UDP-N-acetylmuramoyl-L-alanyl-D-glutamyl-6-carboxy-L-lysyl-D-alanyl-D-alanine <=> Undecaprenyl-diphospho-N-acetylmuramoyl-L-alanyl-D-glutamyl-meso-2,6-diaminopimeloyl-D-alanyl-D-alanine. UDP-N-acetylmuramoyl-L-alanyl-D-glutamyl-6-carboxy-L-lysyl-D-alanyl-D-alanine + di-trans,poly-cis-Undecaprenyl phosphate <=> UMP + Undecaprenyl-diphospho-N-acetylmuramoyl-L-alanyl-D-glutamyl-meso-2,6-diaminopimeloyl-D-alanyl-D-alanine (R05630, EC 2.7.8.13). Catalysed by phospho-N-acetylmuramoyl-pentapeptide-transferase: HRQ91_00485.
* Undecaprenyl-diphospho-N-acetylmuramoyl-L-alanyl-D-glutamyl-meso-2,6-diaminopimeloyl-D-alanyl-D-alanine <=> Undecaprenyl-diphospho-N-acetylmuramoyl-(N-acetylglucosamine)-L-alanyl-D-glutamyl-meso-2,6-diaminopimeloyl-D-alanyl-D-alanine. Undecaprenyl-diphospho-N-acetylmuramoyl-L-alanyl-D-glutamyl-meso-2,6-diaminopimeloyl-D-alanyl-D-alanine + UDP-N-acetyl-alpha-D-glucosamine <=> Undecaprenyl-diphospho-N-acetylmuramoyl-(N-acetylglucosamine)-L-alanyl-D-glutamyl-meso-2,6-diaminopimeloyl-D-alanyl-D-alanine + UDP (R05032, EC 2.4.1.227). Catalysed by UDP-N-acetylglucosamine--N-acetylmuramyl-(pentapeptide) pyrophosphoryl-undecaprenol N-acetylglucosamine transferase: HRQ91_05145.
* D-Glucarate <=> 5-Dehydro-4-deoxy-D-glucarate. D-Glucarate <=> 5-Dehydro-4-deoxy-D-glucarate + H2O (R02752, EC 4.2.1.40). Catalysed by glucarate dehydratase: HRQ91_11120, gudD (HRQ91_11165).
* D-Glucarate <=> 2-Dehydro-3-deoxy-D-glucarate. D-Glucarate <=> 2-Dehydro-3-deoxy-D-glucarate + H2O (R08056, EC 4.2.1.40). Catalysed by glucarate dehydratase: HRQ91_11120, gudD.
* 3-Dehydro-L-gulonate <=> (4R,5S)-4,5,6-Trihydroxy-2,3-dioxohexanoate. 3-Dehydro-L-gulonate + NAD+ <=> (4R,5S)-4,5,6-Trihydroxy-2,3-dioxohexanoate + NADH + H+ (R02637, EC 1.1.1.130). Catalysed by 3-dehydro-L-gulonate 2-dehydrogenase: yiaK (HRQ91_07735).
* 3-Dehydro-L-gulonate <=> (4R,5S)-4,5,6-Trihydroxy-2,3-dioxohexanoate. 3-Dehydro-L-gulonate + NADP+ <=> (4R,5S)-4,5,6-Trihydroxy-2,3-dioxohexanoate + NADPH + H+ (R02639, EC 1.1.1.130). Catalysed by 3-dehydro-L-gulonate 2-dehydrogenase: yiaK.
* 3-Dehydro-L-gulonate <=> 3-Dehydro-L-gulonate 6-phosphate. 3-Dehydro-L-gulonate + ATP <=> 3-Dehydro-L-gulonate 6-phosphate + ADP (R07127, EC 2.7.1.53). Catalysed by L-xylulokinase: HRQ91_07345.
* L-Xylulose <=> L-Xylulose 5-phosphate. ATP + L-Xylulose <=> ADP + L-Xylulose 5-phosphate (R01901, EC 2.7.1.53). Catalysed by L-xylulokinase: HRQ91_07345.
* L-Xylulose <=> L-Xylulose 1-phosphate. ATP + L-Xylulose <=> ADP + L-Xylulose 1-phosphate (R01902, EC 2.7.1.5). Catalysed by rhamnulokinase: HRQ91_05675, HRQ91_07145.
* L-Xylulose 1-phosphate <=> Glycolaldehyde. L-Xylulose 1-phosphate <=> Glycerone phosphate + Glycolaldehyde (R01785, EC 4.1.2.19). Catalysed by rhamnulose-1-phosphate aldolase: rhaD (HRQ91_06955).
* L-Arabinono-1,4-lactone <=> L-Arabinonate. L-Arabinono-1,4-lactone + H2O <=> L-Arabinonate (R02526, EC 3.1.1.15). Catalysed by D-xylono/L-arabinono-1,4-lactonase: HRQ91_05970.
* Nicotinate D-ribonucleotide <=> Nicotinate. Nicotinate D-ribonucleotide + Diphosphate + ADP + Orthophosphate <=> Nicotinate + 5-Phospho-alpha-D-ribose 1-diphosphate + ATP + H2O + H+ (R01724, EC 6.3.4.21). Catalysed by nicotinate phosphoribosyltransferase: pncB (HRQ91_06970).
* Nicotinate D-ribonucleotide <=> Deamino-NAD+. Deamino-NAD+ + H2O <=> AMP + Nicotinate D-ribonucleotide (R03004, EC 3.6.1.22). Catalysed by NAD+ diphosphatase: nudC (HRQ91_03140).
* Nicotinate D-ribonucleotide <=> Nicotinate D-ribonucleoside. Nicotinate D-ribonucleotide + H2O <=> Nicotinate D-ribonucleoside + Orthophosphate (R03346, EC 3.1.3.5). Catalysed by 5'/3'-nucleotidase: surE; 5'-nucleotidase / UDP-sugar diphosphatase: HRQ91_11460.
* Nicotinate D-ribonucleoside <=> Nicotinate. Nicotinate D-ribonucleoside + Orthophosphate <=> Nicotinate + alpha-D-Ribose 1-phosphate + H+ (R02295, EC 2.4.2.1). Catalysed by purine-nucleoside phosphorylase: deoD.
* NAD+ <=> NADP+. ATP + NAD+ <=> ADP + NADP+ (R00104, EC 2.7.1.23). Catalysed by NAD+ kinase: HRQ91_04125.
* NAD+ <=> Nicotinamide. NAD+ + Histone N6-acetyl-L-lysine + H2O <=> Nicotinamide + Histone-L-lysine + O-Acetyl-ADP-ribose + H+ (R10633, EC 2.3.1.286). Catalysed by NAD-dependent protein deacetylase/lipoamidase: HRQ91_00090.
* NAD+ <=> Nicotinamide. NAD+ + Protein N6-acetyl-L-lysine + H2O <=> Nicotinamide + Protein lysine + O-Acetyl-ADP-ribose + H+ (R10634, EC 2.3.1.286). Catalysed by NAD-dependent protein deacetylase/lipoamidase: HRQ91_00090.
* dCDP <=> dCMP. ATP + dCMP <=> ADP + dCDP (R01665, EC 2.7.4.25). Catalysed by CMP/dCMP kinase: HRQ91_06110.
* L-Alanine <=> D-Alanine (R00401, EC 5.1.1.1). Catalysed by alanine racemase: alr (HRQ91_05310).
* Indole <=> L-Tryptophan. L-Serine + Indole <=> L-Tryptophan + H2O (R00674, EC 4.2.1.20). Catalysed by tryptophan synthase alpha chain: HRQ91_00105; tryptophan synthase beta chain: HRQ91_02170.
* Pyridoxamine phosphate <=> Pyridoxamine. ATP + Pyridoxamine <=> ADP + Pyridoxamine phosphate (R02493, EC 2.7.1.35). Catalysed by pyridoxine kinase: HRQ91_07740.
* 2-Dehydro-3-deoxy-D-gluconate <=> (4S)-4,6-Dihydroxy-2,5-dioxohexanoate. 2-Dehydro-3-deoxy-D-gluconate + NAD+ <=> (4S)-4,6-Dihydroxy-2,5-dioxohexanoate + NADH + H+ (R01542, EC 1.1.1.127). Catalysed by 2-dehydro-3-deoxy-D-gluconate 5-dehydrogenase: HRQ91_04675.
* O-Phospho-L-serine <=> L-Cysteine. O-Phospho-L-serine + Hydrogen sulfide <=> L-Cysteine + Orthophosphate (R07274, EC 2.5.1.47). Catalysed by cysteine synthase: cysK.
* Thymine <=> Thymidine. Thymidine + Orthophosphate <=> Thymine + 2-Deoxy-D-ribose 1-phosphate (R01570, EC 2.4.2.2). Catalysed by pyrimidine-nucleoside phosphorylase: HRQ91_06620.
* dTTP <=> dTMP. dTTP + H2O <=> dTMP + Diphosphate (R11323, EC 3.6.1.-). Catalysed by nucleoside triphosphate pyrophosphatase: maf.
* Thymidine <=> dTMP. dTMP + H2O <=> Thymidine + Orthophosphate (R01569, EC 3.1.3.5). Catalysed by 5'/3'-nucleotidase: surE; 5'-nucleotidase / UDP-sugar diphosphatase: HRQ91_11460.
* Biotin <=> Biotinyl-5'-AMP. ATP + Biotin <=> Diphosphate + Biotinyl-5'-AMP (R01074, EC 6.3.4.15). Catalysed by BirA family transcriptional regulator, biotin operon repressor / biotin---[acetyl-CoA-carboxylase] ligase: HRQ91_00670.
* Biotinyl-5'-AMP <=> Holo-[carboxylase]. Biotinyl-5'-AMP + Apo-[carboxylase] <=> AMP + Holo-[carboxylase] (R05145, EC 6.3.4.15). Catalysed by BirA family transcriptional regulator, biotin operon repressor / biotin---[acetyl-CoA-carboxylase] ligase: HRQ91_00670.
* Maltose <=> D-Glucose. Amylose + n D-Glucose <=> n Maltose (R05196, EC 2.4.1.25). Catalysed by 4-alpha-glucanotransferase: HRQ91_00350, malQ; 4-alpha-glucanotransferase: HRQ91_05860.
* N-Acetylneuraminate <=> N-Acetyl-D-mannosamine. N-Acetylneuraminate <=> N-Acetyl-D-mannosamine + Pyruvate (R01811, EC 4.1.3.3). Catalysed by N-acetylneuraminate lyase: HRQ91_07360.
* L-Ribulose 5-phosphate <=> L-Ribulose. ATP + L-Ribulose <=> ADP + L-Ribulose 5-phosphate (R02439, EC 2.7.1.16). Catalysed by L-ribulokinase: HRQ91_10410.
* Propanoate <=> Propanoyl-CoA. ATP + Propanoate + CoA <=> AMP + Diphosphate + Propanoyl-CoA (R00925, EC 6.2.1.1). Catalysed by acetyl-CoA synthetase: HRQ91_08735.
* Propanoate <=> Propanoyl phosphate. ATP + Propanoate <=> ADP + Propanoyl phosphate (R01353, EC 2.7.2.1). Catalysed by acetate kinase: HRQ91_09995.
* D-Tagatose 6-phosphate <=> D-Tagatose 1,6-bisphosphate. D-Tagatose 6-phosphate + ATP <=> D-Tagatose 1,6-bisphosphate + ADP (R03236, EC 2.7.1.11). Catalysed by 6-phosphofructokinase 1: HRQ91_01415; ATP-dependent phosphofructokinase / diphosphate-dependent phosphofructokinase: HRQ91_11455.
* D-Tagatose 6-phosphate <=> D-Tagatose 1,6-bisphosphate. CTP + D-Tagatose 6-phosphate <=> CDP + D-Tagatose 1,6-bisphosphate (R03237, EC 2.7.1.11). Catalysed by 6-phosphofructokinase 1: HRQ91_01415.
* D-Tagatose 6-phosphate <=> D-Tagatose 1,6-bisphosphate. UTP + D-Tagatose 6-phosphate <=> UDP + D-Tagatose 1,6-bisphosphate (R03238, EC 2.7.1.11). Catalysed by 6-phosphofructokinase 1: HRQ91_01415.
* D-Tagatose 6-phosphate <=> D-Tagatose 1,6-bisphosphate. ITP + D-Tagatose 6-phosphate <=> IDP + D-Tagatose 1,6-bisphosphate (R03239, EC 2.7.1.11). Catalysed by 6-phosphofructokinase 1: HRQ91_01415.
* 3,4-Dihydroxymandelaldehyde <=> 3,4-Dihydroxyphenylethyleneglycol. 3,4-Dihydroxyphenylethyleneglycol + NAD+ <=> 3,4-Dihydroxymandelaldehyde + NADH + H+ (R04880, EC 1.1.1.1). Catalysed by acetaldehyde dehydrogenase / alcohol dehydrogenase: adhE.
* N-Methylhydantoin <=> N-Carbamoylsarcosine. ATP + N-Methylhydantoin + 2 H2O <=> ADP + Orthophosphate + N-Carbamoylsarcosine (R03187, EC 3.5.2.14). Catalysed by N-methylhydantoinase A: HRQ91_08375.
* 3'-Phosphoadenylyl sulfate <=> Adenylyl sulfate. 3'-Phosphoadenylyl sulfate + H2O <=> Adenylyl sulfate + Orthophosphate (R00508, EC 3.1.3.7). Catalysed by bifunctional oligoribonuclease and PAP phosphatase NrnA: HRQ91_06750.
* Parapyruvate <=> Pyruvate. Parapyruvate <=> 2 Pyruvate (R00008, EC 4.1.3.17). Catalysed by 4-hydroxy-4-methyl-2-oxoglutarate aldolase: HRQ91_04965.
* Arabinan <=> L-Arabinose. Arabinan + H2O <=> Arabinan + L-Arabinose (R01762, EC 3.2.1.55). Catalysed by alpha-L-arabinofuranosidase: HRQ91_02350.
* sn-Glycerol 3-phosphate <=> Glycerone phosphate. sn-Glycerol 3-phosphate + NAD+ <=> Glycerone phosphate + NADH + H+ (R00842, EC 1.1.1.94). Catalysed by glycerol-3-phosphate dehydrogenase (NAD(P)+): HRQ91_03005.
* sn-Glycerol 3-phosphate <=> Glycerone phosphate. sn-Glycerol 3-phosphate + NADP+ <=> Glycerone phosphate + NADPH + H+ (R00844, EC 1.1.1.94). Catalysed by glycerol-3-phosphate dehydrogenase (NAD(P)+): HRQ91_03005.
* sn-Glycerol 3-phosphate <=> Glycerol. ATP + Glycerol <=> ADP + sn-Glycerol 3-phosphate (R00847, EC 2.7.1.30). Catalysed by glycerol kinase: glpK (HRQ91_06920).
* sn-Glycerol 3-phosphate <=> Glycerone phosphate. sn-Glycerol 3-phosphate + FAD <=> Glycerone phosphate + FADH2 (R00848, EC 1.1.5.3). Catalysed by glycerol-3-phosphate dehydrogenase: HRQ91_07020, HRQ91_10465.
* 1,2-Diacyl-sn-glycerol <=> Phosphatidate. ATP + 1,2-Diacyl-sn-glycerol <=> ADP + Phosphatidate (R02240, EC 2.7.1.107). Catalysed by diacylglycerol kinase (ATP): HRQ91_09195.
* 1,2-Diacyl-sn-glycerol <=> 1,2-Diacyl-3-alpha-D-glucosyl-sn-glycerol. UDP-glucose + 1,2-Diacyl-sn-glycerol <=> UDP + 1,2-Diacyl-3-alpha-D-glucosyl-sn-glycerol (R10850, EC 2.4.1.337). Catalysed by 1,2-diacylglycerol 3-alpha-glucosyltransferase: HRQ91_06550.
* N-Acetyl-D-glucosamine 6-phosphate <=> D-Glucosamine 6-phosphate. N-Acetyl-D-glucosamine 6-phosphate + H2O <=> D-Glucosamine 6-phosphate + Acetate (R02059, EC 3.5.1.25). Catalysed by N-acetylglucosamine-6-phosphate deacetylase: HRQ91_06755, nagA (HRQ91_08460).
* 5-Dehydro-4-deoxy-D-glucuronate <=> (4S)-4,6-Dihydroxy-2,5-dioxohexanoate (R04383, EC 5.3.1.17). Catalysed by 4-deoxy-L-threo-5-hexosulose-uronate ketol-isomerase: kduI (HRQ91_10005).
* 4-Deoxy-L-threo-hex-4-enopyranuronate <=> 5-Dehydro-4-deoxy-D-glucuronate (R13196, EC 4.2.99.25). Catalysed by unsaturated pyranuronate lyase: HRQ91_00680.
* CDP-diacylglycerol <=> Phosphatidylglycerophosphate. CDP-diacylglycerol + sn-Glycerol 3-phosphate <=> CMP + Phosphatidylglycerophosphate (R01801, EC 2.7.8.5). Catalysed by CDP-diacylglycerol---glycerol-3-phosphate 3-phosphatidyltransferase: pgsA (HRQ91_02135).
* Cardiolipin <=> Phosphatidylglycerol. 2 Phosphatidylglycerol <=> Cardiolipin + Glycerol (R07390, EC 2.7.8.-). Catalysed by cardiolipin synthase A/B: HRQ91_00725.
* D-Glucose 6-phosphate <=> D-Glucose. ATP + D-Glucose <=> ADP + D-Glucose 6-phosphate (R00299, EC 2.7.1.1). Catalysed by hexokinase: HRQ91_04050.
* D-Glucose 6-phosphate <=> D-Fructose 6-phosphate (R00771, EC 5.3.1.9). Catalysed by glucose-6-phosphate isomerase: HRQ91_10230.
* L-Fuculose 1-phosphate <=> Glycerone phosphate. L-Fuculose 1-phosphate <=> Glycerone phosphate + (S)-Lactaldehyde (R02262, EC 4.1.2.17). Catalysed by L-fuculose-phosphate aldolase: HRQ91_05695, HRQ91_07170.
* 4-Carboxy-4-hydroxy-2-oxoadipate <=> Oxaloacetate. 4-Carboxy-4-hydroxy-2-oxoadipate <=> Oxaloacetate + Pyruvate (R00350, EC 4.1.3.17). Catalysed by 4-hydroxy-4-methyl-2-oxoglutarate aldolase: HRQ91_04965.
* 4-Hydroxy-2-oxoglutarate <=> Glyoxylate. 4-Hydroxy-2-oxoglutarate <=> Pyruvate + Glyoxylate (R00470, EC 4.1.3.42). Catalysed by 2-dehydro-3-deoxyphosphogluconate aldolase / (4S)-4-hydroxy-2-oxoglutarate aldolase: HRQ91_02700, eda.
* L-Asparagine <=> L-Aspartate. ATP + L-Aspartate + Ammonia <=> AMP + Diphosphate + L-Asparagine (R00483, EC 6.3.1.1). Catalysed by aspartate--ammonia ligase: HRQ91_11545.
* ITP <=> IMP. ITP + H2O <=> IMP + Diphosphate (R00720, EC 3.6.1.66). Catalysed by XTP/dITP diphosphohydrolase: HRQ91_06795.
* Ethanol <=> Acetaldehyde. Ethanol + NAD+ <=> Acetaldehyde + NADH + H+ (R00754, EC 1.1.1.1). Catalysed by acetaldehyde dehydrogenase / alcohol dehydrogenase: adhE.
* D-Ribose <=> D-Ribose 5-phosphate. ATP + D-Ribose <=> ADP + D-Ribose 5-phosphate (R01051, EC 2.7.1.15). Catalysed by ribokinase: HRQ91_09265, HRQ91_09270.
* ADP-ribose <=> D-Ribose 5-phosphate. ADP-ribose + H2O <=> AMP + D-Ribose 5-phosphate (R01054, EC 3.6.1.13, 3.6.1.-). Catalysed by ADP-ribose diphosphatase: HRQ91_02125.
* Butanal <=> Butanoyl-CoA. Butanal + CoA + NAD+ <=> Butanoyl-CoA + NADH + H+ (R01172, EC 1.2.1.10). Catalysed by acetaldehyde dehydrogenase / alcohol dehydrogenase: adhE.
* O-Acetyl-L-homoserine <=> L-Homocysteine. O-Acetyl-L-homoserine + Hydrogen sulfide <=> L-Homocysteine + Acetate (R01287, EC 2.5.1.49). Catalysed by O-acetylhomoserine (thiol)-lyase: HRQ91_01995.
* 1,4-beta-D-Xylan <=> D-Xylose. D-Xylose + 1,4-beta-D-Xylan <=> 1,4-beta-D-Xylan + H2O (R01433, EC 3.2.1.37). Catalysed by xylan 1,4-beta-xylosidase: HRQ91_10785.
* 2-Dehydro-3-deoxy-D-xylonate <=> D-Arabinonate. D-Arabinonate <=> 2-Dehydro-3-deoxy-D-xylonate + H2O (R03032, EC 4.2.1.5). Catalysed by D-arabinonate dehydratase: HRQ91_03540.
* D-Xylose <=> D-Xylulose (R01432, EC 5.3.1.5). Catalysed by xylose isomerase: xylA.
* D-Xylono-1,4-lactone <=> D-Xylonate. D-Xylono-1,4-lactone + H2O <=> D-Xylonate (R02428, EC 3.1.1.68). Catalysed by D-xylono/L-arabinono-1,4-lactonase: HRQ91_05970.
* Deoxycytidine <=> dCMP. dCMP + H2O <=> Deoxycytidine + Orthophosphate (R01664, EC 3.1.3.5). Catalysed by 5'/3'-nucleotidase: surE; 5'-nucleotidase / UDP-sugar diphosphatase: HRQ91_11460.
* (R)-S-Lactoylglutathione <=> (R)-Lactate. (R)-S-Lactoylglutathione + H2O <=> Glutathione + (R)-Lactate (R01736, EC 3.1.2.6). Catalysed by hydroxyacylglutathione hydrolase: HRQ91_02370, HRQ91_08075.
* O-Acetyl-L-homoserine <=> L-Homoserine. Acetyl-CoA + L-Homoserine <=> CoA + O-Acetyl-L-homoserine (R01776, EC 2.3.1.31). Catalysed by homoserine O-succinyltransferase/O-acetyltransferase: metA.
* D-Glucosamine <=> D-Glucosamine 6-phosphate. ATP + D-Glucosamine <=> ADP + D-Glucosamine 6-phosphate (R01961, EC 2.7.1.1). Catalysed by hexokinase: HRQ91_04050.
* O-Acetyl-L-homoserine <=> L-Homocysteine. O-Acetyl-L-homoserine + Thiosulfate + Thioredoxin + H+ <=> L-Homocysteine + Sulfite + Thioredoxin disulfide + Acetate (R02026). Catalysed by O-acetylhomoserine (thiol)-lyase: HRQ91_01995.
* Nicotinamide-beta-riboside <=> Nicotinamide. Nicotinamide-beta-riboside + Orthophosphate <=> Nicotinamide + alpha-D-Ribose 1-phosphate (R02294, EC 2.4.2.1). Catalysed by purine-nucleoside phosphorylase: deoD.
* Nicotinamide-beta-riboside <=> Nicotinamide D-ribonucleotide. Nicotinamide D-ribonucleotide + H2O <=> Nicotinamide-beta-riboside + Orthophosphate (R02323, EC 3.1.3.5). Catalysed by 5'/3'-nucleotidase: surE; 5'-nucleotidase / UDP-sugar diphosphatase: HRQ91_11460.
* Nicotinamide D-ribonucleotide <=> NAD+. NAD+ + H2O <=> AMP + Nicotinamide D-ribonucleotide (R00103, EC 3.6.1.22). Catalysed by NAD+ diphosphatase: nudC.
* Nicotinamide D-ribonucleotide <=> NAD+. ATP + Nicotinamide D-ribonucleotide <=> Diphosphate + NAD+ (R00137, EC 2.7.7.18). Catalysed by nicotinate-nucleotide adenylyltransferase: nadD.
* L-Rhamnose <=> L-Rhamnulose (R02437, EC 5.3.1.14). Catalysed by L-rhamnose isomerase: HRQ91_06960.
* L-Rhamnulose <=> L-Rhamnulose 1-phosphate. ATP + L-Rhamnulose <=> ADP + L-Rhamnulose 1-phosphate (R03014, EC 2.7.1.5). Catalysed by rhamnulokinase: HRQ91_05675, HRQ91_07145.
* L-Rhamnulose 1-phosphate <=> Glycerone phosphate. L-Rhamnulose 1-phosphate <=> Glycerone phosphate + (S)-Lactaldehyde (R02263, EC 4.1.2.19). Catalysed by rhamnulose-1-phosphate aldolase: rhaD.
* Deoxycytidine <=> Deoxyuridine. Deoxycytidine + H2O <=> Deoxyuridine + Ammonia (R02485, EC 3.5.4.5). Catalysed by cytidine deaminase: HRQ91_09940.
* Deoxyuridine <=> dUMP. dUMP + H2O <=> Deoxyuridine + Orthophosphate (R02102, EC 3.1.3.5). Catalysed by 5'/3'-nucleotidase: surE; 5'-nucleotidase / UDP-sugar diphosphatase: HRQ91_11460.
* Deoxyuridine <=> Uracil. Deoxyuridine + Orthophosphate <=> Uracil + 2-Deoxy-D-ribose 1-phosphate (R02484, EC 2.4.2.2, 2.4.2.1). Catalysed by pyrimidine-nucleoside phosphorylase: HRQ91_06620; purine-nucleoside phosphorylase: deoD.
* beta-D-Fructose 6-phosphate <=> alpha-D-Glucose 6-phosphate. alpha-D-Glucose 6-phosphate <=> beta-D-Fructose 6-phosphate (R02740, EC 5.3.1.9). Catalysed by glucose-6-phosphate isomerase: HRQ91_10230.
* 2-Deoxy-D-ribose 5-phosphate <=> D-Glyceraldehyde 3-phosphate. 2-Deoxy-D-ribose 5-phosphate <=> D-Glyceraldehyde 3-phosphate + Acetaldehyde (R01066, EC 4.1.2.4). Catalysed by deoxyribose-phosphate aldolase: deoC (HRQ91_07100).
* 2-Deoxy-D-ribose 5-phosphate <=> Deoxyribose. 2-Deoxy-D-ribose 5-phosphate + ADP <=> Deoxyribose + ATP (R02750, EC 2.7.1.15). Catalysed by ribokinase: HRQ91_09265, HRQ91_09270.
* 3-Oxoacyl-[acyl-carrier protein] <=> (3R)-3-Hydroxyacyl-[acyl-carrier protein]. (3R)-3-Hydroxyacyl-[acyl-carrier protein] + NADP+ <=> 3-Oxoacyl-[acyl-carrier protein] + NADPH + H+ (R02767, EC 1.1.1.100). Catalysed by 3-oxoacyl-[acyl-carrier protein] reductase: HRQ91_01020, fabG.
* (3R)-3-Hydroxyacyl-[acyl-carrier protein] <=> trans-2,3-Dehydroacyl-[acyl-carrier protein]. (3R)-3-Hydroxyacyl-[acyl-carrier protein] <=> trans-2,3-Dehydroacyl-[acyl-carrier protein] + H2O (R10208, EC 4.2.1.59). Catalysed by 3-hydroxyacyl-[acyl-carrier-protein] dehydratase: fabZ.
* UDP-N-acetylmuramoyl-L-alanine <=> UDP-N-acetylmuramoyl-L-alanyl-D-glutamate. ATP + UDP-N-acetylmuramoyl-L-alanine + D-Glutamate <=> ADP + Orthophosphate + UDP-N-acetylmuramoyl-L-alanyl-D-glutamate (R02783, EC 6.3.2.9). Catalysed by UDP-N-acetylmuramoylalanine--D-glutamate ligase: murD (HRQ91_09685).
* UDP-N-acetylmuramoyl-L-alanyl-gamma-D-glutamyl-L-lysine <=> UDPMurNAc(oyl-L-Ala-D-gamma-Glu-L-Lys-D-Ala-D-Ala). ATP + UDP-N-acetylmuramoyl-L-alanyl-gamma-D-glutamyl-L-lysine + D-Alanyl-D-alanine <=> ADP + Orthophosphate + UDPMurNAc(oyl-L-Ala-D-gamma-Glu-L-Lys-D-Ala-D-Ala) (R04573, EC 6.3.2.10). Catalysed by UDP-N-acetylmuramoyl-tripeptide--D-alanyl-D-alanine ligase: HRQ91_04215.
* UDPMurNAc(oyl-L-Ala-D-gamma-Glu-L-Lys-D-Ala-D-Ala) <=> MurAc(oyl-L-Ala-D-gamma-Glu-L-Lys-D-Ala-D-Ala)-diphospho-undecaprenol. UDPMurNAc(oyl-L-Ala-D-gamma-Glu-L-Lys-D-Ala-D-Ala) + di-trans,poly-cis-Undecaprenyl phosphate <=> UMP + MurAc(oyl-L-Ala-D-gamma-Glu-L-Lys-D-Ala-D-Ala)-diphospho-undecaprenol (R05629, EC 2.7.8.13). Catalysed by phospho-N-acetylmuramoyl-pentapeptide-transferase: HRQ91_00485.
* MurAc(oyl-L-Ala-D-gamma-Glu-L-Lys-D-Ala-D-Ala)-diphospho-undecaprenol <=> Undecaprenyl-diphospho-N-acetylmuramoyl-(N-acetylglucosamine)-L-alanyl-gamma-D-glutamyl-L-lysyl-D-alanyl-D-alanine. MurAc(oyl-L-Ala-D-gamma-Glu-L-Lys-D-Ala-D-Ala)-diphospho-undecaprenol + UDP-N-acetyl-alpha-D-glucosamine <=> Undecaprenyl-diphospho-N-acetylmuramoyl-(N-acetylglucosamine)-L-alanyl-gamma-D-glutamyl-L-lysyl-D-alanyl-D-alanine + UDP (R05662, EC 2.4.1.227). Catalysed by UDP-N-acetylglucosamine--N-acetylmuramyl-(pentapeptide) pyrophosphoryl-undecaprenol N-acetylglucosamine transferase: HRQ91_05145.
* XTP <=> Xanthosine 5'-phosphate. XTP + H2O <=> Xanthosine 5'-phosphate + Diphosphate (R02720, EC 3.6.1.66). Catalysed by XTP/dITP diphosphohydrolase: HRQ91_06795.
* 3-Mercaptolactate <=> Mercaptopyruvate. 3-Mercaptolactate + NAD+ <=> Mercaptopyruvate + NADH + H+ (R03104, EC 1.1.1.27). Catalysed by L-lactate dehydrogenase: HRQ91_01385.
* UDP-N-acetylmuramoyl-L-alanine <=> UDP-N-acetylmuramate. ATP + UDP-N-acetylmuramate + L-Alanine <=> ADP + Orthophosphate + UDP-N-acetylmuramoyl-L-alanine (R03193, EC 6.3.2.8). Catalysed by UDP-N-acetylmuramate--alanine ligase: HRQ91_05205.
* 2-Carboxy-2,5-dihydro-5-oxofuran-2-acetate <=> 2-Oxo-2,3-dihydrofuran-5-acetate. 2-Carboxy-2,5-dihydro-5-oxofuran-2-acetate <=> 2-Oxo-2,3-dihydrofuran-5-acetate + CO2 (R03470, EC 4.1.1.44). Catalysed by 4-carboxymuconolactone decarboxylase: HRQ91_01380.
* 3'-AMP <=> Adenosine. 3'-AMP + H2O <=> Adenosine + Orthophosphate (R01562, EC 3.1.3.6). Catalysed by 5'/3'-nucleotidase: surE.
* 3'-UMP <=> Uridine. 3'-UMP + H2O <=> Uridine + Orthophosphate (R01877, EC 3.1.3.6). Catalysed by 5'/3'-nucleotidase: surE.
* Carbamate <=> Carbamoyl phosphate. ATP + Carbamate <=> ADP + Carbamoyl phosphate (R01395, EC 6.3.5.5). Catalysed by carbamoyl-phosphate synthase large subunit: carB; carbamoyl-phosphate synthase small subunit: carA.
* L-Selenocysteine <=> L-Alanine + Hydrogen selenide. L-Selenocysteine + Reduced acceptor <=> Hydrogen selenide + L-Alanine + Acceptor (R03599, EC 4.4.1.16). Catalysed by cysteine desulfurase / selenocysteine lyase: HRQ91_02250, sufS (HRQ91_05425).
* Glutaminyl-tRNA <=> L-Glutamyl-tRNA(Gln). Glutaminyl-tRNA + L-Glutamate + Orthophosphate + ADP <=> L-Glutamyl-tRNA(Gln) + L-Glutamine + ATP + H2O (R03905, EC 6.3.5.7). Catalysed by aspartyl-tRNA(Asn)/glutamyl-tRNA(Gln) amidotransferase subunit A: gatA (HRQ91_09480); aspartyl-tRNA(Asn)/glutamyl-tRNA(Gln) amidotransferase subunit B: gatB (HRQ91_08985); aspartyl-tRNA(Asn)/glutamyl-tRNA(Gln) amidotransferase subunit C: gatC (HRQ91_09485).
* 3'-CMP <=> Cytidine. 3'-CMP + H2O <=> Cytidine + Orthophosphate (R02370, EC 3.1.3.6). Catalysed by 5'/3'-nucleotidase: surE.
* 2-Aminoethylphosphonate <=> Phosphonoacetaldehyde. 2-Aminoethylphosphonate + Pyruvate <=> Phosphonoacetaldehyde + L-Alanine (R04152, EC 2.6.1.37). Catalysed by 2-aminoethylphosphonate-pyruvate transaminase: HRQ91_06200.
* D-Urobilinogen <=> Bilirubin beta-diglucuronide. Bilirubin beta-diglucuronide + 2 H2O + 3 Reduced acceptor <=> D-Urobilinogen + 2 D-Glucuronate + 3 Acceptor (R04979, EC 3.2.1.31). Catalysed by beta-glucuronidase: HRQ91_10715.
* Guanosine 3'-phosphate <=> Guanosine. Guanosine 3'-phosphate + H2O <=> Guanosine + Orthophosphate (R02148, EC 3.1.3.6). Catalysed by 5'/3'-nucleotidase: surE.
* trans-3-Chloroallyl aldehyde <=> trans-3-Chloro-2-propene-1-ol. trans-3-Chloro-2-propene-1-ol + NAD+ <=> trans-3-Chloroallyl aldehyde + NADH + H+ (R05233, EC 1.1.1.1). Catalysed by acetaldehyde dehydrogenase / alcohol dehydrogenase: adhE.
* cis-3-Chloroallyl aldehyde <=> cis-3-Chloro-2-propene-1-ol. cis-3-Chloro-2-propene-1-ol + NAD+ <=> cis-3-Chloroallyl aldehyde + NADH + H+ (R05234, EC 1.1.1.1). Catalysed by acetaldehyde dehydrogenase / alcohol dehydrogenase: adhE.
* Propan-2-ol <=> Acetone. Acetone + NADPH + H+ <=> Propan-2-ol + NADP+ (R01550, EC 1.1.1.80). Catalysed by isopropanol dehydrogenase (NADP+): HRQ91_02290.
* (S)-2-Aminobutanoate <=> 2-Oxobutanoate. (S)-2-Aminobutanoate + 2-Oxoglutarate <=> 2-Oxobutanoate + L-Glutamate (R10991, EC 2.6.1.42). Catalysed by branched-chain amino acid aminotransferase: HRQ91_08600.
* Acyl-[acyl-carrier protein] + Malonyl-[acyl-carrier protein] <=> 3-Oxoacyl-[acyl-carrier protein] + CO2 + Acyl-carrier protein (R02768, EC 2.3.1.179). Catalysed by 3-oxoacyl-[acyl-carrier-protein] synthase II: fabF.

Other genes on the map
* HRQ91_06255: V-type ATP synthase subunit A [K02117; EC 7.1.2.2, 7.2.2.1]
* HRQ91_08405: V-type ATP synthase subunit A [K02117; EC 7.1.2.2, 7.2.2.1]
* HRQ91_06250: V-type ATP synthase subunit B [K02118]
* HRQ91_08400: V-type ATP synthase subunit B [K02118]
* HRQ91_06245: V-type ATP synthase subunit D [K02120]
* HRQ91_08395: V-type ATP synthase subunit D [K02120]
* HRQ91_06265: V-type ATP synthase subunit E [K02121]
* HRQ91_08410: hypothetical protein [K02121]
* HRQ91_06240: ATPase [K02123]
* HRQ91_08425: ATPase [K02123]
* HRQ91_06235: V-type ATP synthase subunit K [K02124]
* HRQ91_08420: ATPase [K02124]
* HRQ91_08435: hypothetical protein [K02152]
* HRQ91_03380: glucosamine-6-phosphate deaminase [K02564; EC 3.5.99.6]
* HRQ91_08485: 6-phosphogluconolactonase [K02564; EC 3.5.99.6]
* HRQ91_08490: 6-phosphogluconolactonase [K02564; EC 3.5.99.6]
* HRQ91_03200: transpeptidase family protein [K03587; EC 3.4.16.4]
* HRQ91_07130: PBP1A family penicillin-binding protein [K05366; EC 2.4.99.28, 3.4.16.4]
* HRQ91_07350: transglycosylase domain-containing protein [K05367; EC 2.4.99.28]
* mrdA (HRQ91_05410): penicillin-binding protein 2 [K05515; EC 3.4.16.4]
* HRQ91_03225: D-alanyl-D-alanine carboxypeptidase [K07258; EC 3.4.16.4]
* HRQ91_09200: M15 family metallopeptidase [K07260; EC 3.4.17.14]

Modules complete in this genome
* Valine/isoleucine biosynthesis, pyruvate => valine / 2-oxobutanoate => isoleucine (M00019)
* Serine biosynthesis, glycerate-3P => serine (M00020)
* Cysteine biosynthesis, serine => cysteine (M00021)
* Shikimate pathway, phosphoenolpyruvate + erythrose-4P => chorismate (M00022)
* Ornithine biosynthesis, glutamate => ornithine (M00028)
* beta-Oxidation, acyl-CoA synthesis (M00086)
* Glucuronate degradation, glucuronate => pyruvate + glyceraldehyde-3P (M00061)
* C1-unit interconversion, prokaryotes (M00140)
* Citrate cycle, first carbon oxidation, oxaloacetate => 2-oxoglutarate (M00010)
* Gluconeogenesis, oxaloacetate => fructose-6P (M00003)
* PRPP biosynthesis, ribose-5P => PRPP (M00005)
* Proline biosynthesis, glutamate => proline (M00015)
* Threonine biosynthesis, aspartate => homoserine => threonine (M00018)
* Galacturonate degradation, bacteria, galacturonate => pyruvate + glyceraldehyde-3P (M00631)
* Phosphate acetyltransferase-acetate kinase pathway, acetyl-CoA => acetate (M00579)
* Leucine biosynthesis, 2-oxoisovalerate => 2-oxoisocaproate (M00432)
* Fatty acid biosynthesis, elongation (M00083)
* Pyruvate oxidation, pyruvate => acetyl-CoA (M00307)
* Arginine biosynthesis, ornithine => arginine (M00844)
* dTDP-L-Rha biosynthesis, Glc-1P => dTDP-L-Rha (M00793)
* Glycogen biosynthesis, glucose-1P => glycogen/starch (M00854)
* GDP-Man biosynthesis, Man => GDP-Man (M01015)
* GDP-Man biosynthesis, Fru-6P => GDP-Man (M01000)

Related pathways
* Glycolysis / Gluconeogenesis; Citrate cycle (TCA cycle); Pentose phosphate pathway; Pentose and glucuronate interconversions; Fructose and mannose metabolism; Galactose metabolism; Ascorbate and aldarate metabolism; Fatty acid biosynthesis; Fatty acid degradation; Mycolic acid biosynthesis; Oxidative phosphorylation; Arginine biosynthesis; Purine metabolism; Pyrimidine metabolism; Alanine, aspartate and glutamate metabolism; Glycine, serine and threonine metabolism; Monobactam biosynthesis; Cysteine and methionine metabolism; Valine, leucine and isoleucine degradation; Valine, leucine and isoleucine biosynthesis; Lysine biosynthesis; Arginine and proline metabolism; Carbapenem biosynthesis; Histidine metabolism; Tyrosine metabolism; Phenylalanine metabolism; Benzoate degradation; Phenylalanine, tyrosine and tryptophan biosynthesis; Novobiocin biosynthesis; Taurine and hypotaurine metabolism; Phosphonate and phosphinate metabolism; Selenocompound metabolism; Cyanoamino acid metabolism; D-Amino acid metabolism; Glutathione metabolism; Starch and sucrose metabolism; Amino sugar and nucleotide sugar metabolism; Streptomycin biosynthesis; Polyketide sugar unit biosynthesis; Acarbose and validamycin biosynthesis; Biosynthesis of various nucleotide sugars; O-Antigen repeat unit biosynthesis; Exopolysaccharide biosynthesis; Peptidoglycan biosynthesis; Teichoic acid biosynthesis; Glycerolipid metabolism; Inositol phosphate metabolism; Glycerophospholipid metabolism; Pyruvate metabolism; Chloroalkane and chloroalkene degradation; Naphthalene degradation; Glyoxylate and dicarboxylate metabolism; Propanoate metabolism; Butanoate metabolism; C5-Branched dibasic acid metabolism; One carbon pool by folate; Methane metabolism; Carbon fixation by Calvin cycle; Other carbon fixation pathways; Thiamine metabolism; Riboflavin metabolism; Vitamin B6 metabolism; Nicotinate and nicotinamide metabolism; Pantothenate and CoA biosynthesis; Biotin metabolism; Folate biosynthesis; Porphyrin metabolism; Terpenoid backbone biosynthesis; Nitrogen metabolism; Sulfur metabolism; Biosynthesis of various antibiotics; Biosynthesis of various plant secondary metabolites
